Histidine metabolism in Yokenella regensburgei ATCC 49455
Subsystem of EMBL GEMs Yokenella regensburgei ATCC 49455, a genome-scale metabolic model of Yokenella regensburgei ATCC 49455. It holds 14 reactions and 14 genes.
The model file names no subsystems; reactions are grouped by the subsystem or pathway that their identifiers have in BiGG, VMH, KEGG or MetaCyc, so a group may be only a fragment of its pathway.

1. Phosphoribosylpyrophosphate synthetase, EC 2.7.6.1
   ATP + Alpha-D-Ribose 5-phosphate <-> AMP + H+ + 5-Phospho-alpha-D-ribose 1-diphosphate  (cytosol)
   Genes: WP_071777539.1

2. ATP phosphoribosyltransferase, EC 2.4.2.17
   ATP + 5-Phospho-alpha-D-ribose 1-diphosphate -> Diphosphate + 1-(5-Phosphoribosyl)-ATP  (cytosol)
   Genes: WP_038256543.1

3. Phosphoribosyl-ATP pyrophosphatase, EC 3.6.1.31
   H2O + 1-(5-Phosphoribosyl)-ATP -> H+ + Diphosphate + 1-(5-Phosphoribosyl)-AMP  (cytosol)
   Genes: hisIE

4. Phosphoribosyl-AMP cyclohydrolase, EC 3.5.4.19
   H2O + 1-(5-Phosphoribosyl)-AMP -> 1-(5-Phosphoribosyl)-5-[(5-phosphoribosylamino)methylideneamino]imidazole-4-carboxamide  (cytosol)
   Genes: hisIE

5. 1-(5-phosphoribosyl)-5-[(5-phosphoribosylamino)methylideneamino)imidazole-4-carboxamide isomerase, EC 5.3.1.16
   1-(5-Phosphoribosyl)-5-[(5-phosphoribosylamino)methylideneamino]imidazole-4-carboxamide <-> 5-[(5-phospho-1-deoxyribulos-1-ylamino)methylideneamino]-1-(5-phosphoribosyl)imidazole-4-carboxamide  (cytosol)
   Genes: WP_038256541.1

6. Imidazole-glycerol-3-phosphate synthase, EC 4.1.3.-
   L-Glutamine + 5-[(5-phospho-1-deoxyribulos-1-ylamino)methylideneamino]-1-(5-phosphoribosyl)imidazole-4-carboxamide -> 5-Amino-1-(5-Phospho-D-ribosyl)imidazole-4-carboxamide + D-erythro-1-(Imidazol-4-yl)glycerol 3-phosphate + L-Glutamate + H+  (cytosol)
   Genes: WP_006820731.1 and hisF

7. Imidazoleglycerol-phosphate dehydratase, EC 4.2.1.19
   D-erythro-1-(Imidazol-4-yl)glycerol 3-phosphate -> H2O + 3-(Imidazol-4-yl)-2-oxopropyl phosphate  (cytosol)
   Genes: WP_038256542.1

8. Histidinol-phosphate transaminase, EC 2.6.1.9
   L-Glutamate + 3-(Imidazol-4-yl)-2-oxopropyl phosphate -> 2-Oxoglutarate + L-Histidinol phosphate  (cytosol)
   Genes: WP_006820729.1

9. Histidinol-phosphatase, EC 3.1.3.15
   H2O + L-Histidinol phosphate -> L-Histidinol + Phosphate  (cytosol)
   Genes: WP_038256542.1

10. Histidinol dehydrogenase, EC 1.1.1.23
   H2O + L-Histidinol + 2 NAD+ -> 3 H+ + L-Histidine + 2 NADH  (cytosol)
   Genes: WP_006820728.1

11. Histidase r, EC 4.3.1.3
   L-Histidine -> Ammonium + Urocanate  (cytosol)
   Genes: WP_006819112.1

12. Urocanase, EC 4.2.1.49
   H2O + Urocanate -> 4-Imidazolone-5-propanoate  (cytosol)
   Genes: WP_006819111.1

13. Imidazolonepropionase, EC 3.5.2.7
   H2O + 4-Imidazolone-5-propanoate -> H+ + N-Formimidoyl-L-glutamate  (cytosol)
   Genes: WP_006819107.1 or WP_050812361.1

14. Formimidoylglutamase, EC 3.5.3.8
   H+ + H2O + N-Formimidoyl-L-glutamate -> L-Glutamate + Formamide  (cytosol)
   Genes: hutG